output_orthofinder_from_HS (PaulineGHG/aucomana), a genome-scale metabolic model of an organism or community that the file does not name: subsystems with one or two reactions (part 3 of 5)

Escherichia coli serotype O:128 O antigen biosynthesis
- UDP-N-acetyl-α-D-glucosamine + di-trans,octa-cis-undecaprenyl phosphate => α-D-GlcNAc-PP-Und + UMP in the cytosol. undecaprenyl-phosphate alpha-N-acetylglucosaminyl 1-phosphatetransferase, encoded by LF82_1855.

Escherichia coli serotype O:152 O antigen biosynthesis
- UDP-N-acetyl-α-D-glucosamine + di-trans,octa-cis-undecaprenyl phosphate => α-D-GlcNAc-PP-Und + UMP in the cytosol. undecaprenyl-phosphate alpha-N-acetylglucosaminyl 1-phosphatetransferase, encoded by LF82_1855.

Escherichia coli serotype O:157/Salmonella enterica serotype O:30 O antigen biosynthesis
- UDP-N-acetyl-α-D-glucosamine + di-trans,octa-cis-undecaprenyl phosphate => α-D-GlcNAc-PP-Und + UMP in the cytosol. undecaprenyl-phosphate alpha-N-acetylglucosaminyl 1-phosphatetransferase, encoded by LF82_1855.

Salmonella enterica serotype O:13 O antigen biosynthesis
- UDP-N-acetyl-α-D-glucosamine + di-trans,octa-cis-undecaprenyl phosphate => α-D-GlcNAc-PP-Und + UMP in the cytosol. undecaprenyl-phosphate alpha-N-acetylglucosaminyl 1-phosphatetransferase, encoded by LF82_1855.

Escherichia coli serotype O:49 O antigen biosynthesis
- UDP-N-acetyl-α-D-glucosamine + di-trans,octa-cis-undecaprenyl phosphate => α-D-GlcNAc-PP-Und + UMP in the cytosol. undecaprenyl-phosphate alpha-N-acetylglucosaminyl 1-phosphatetransferase, encoded by LF82_1855.

Escherichia coli serotype O:50 O antigen biosynthesis
- UDP-N-acetyl-α-D-glucosamine + di-trans,octa-cis-undecaprenyl phosphate => α-D-GlcNAc-PP-Und + UMP in the cytosol. undecaprenyl-phosphate alpha-N-acetylglucosaminyl 1-phosphatetransferase, encoded by LF82_1855.

Escherichia coli serotype O:7 O antigen biosynthesis
- UDP-N-acetyl-α-D-glucosamine + di-trans,octa-cis-undecaprenyl phosphate => α-D-GlcNAc-PP-Und + UMP in the cytosol. undecaprenyl-phosphate alpha-N-acetylglucosaminyl 1-phosphatetransferase, encoded by LF82_1855.

Escherichia coli serotype O:1B/Salmonella enterica serotype O:42 O antigen biosynthesis
- UDP-N-acetyl-α-D-glucosamine + di-trans,octa-cis-undecaprenyl phosphate => α-D-GlcNAc-PP-Und + UMP in the cytosol. undecaprenyl-phosphate alpha-N-acetylglucosaminyl 1-phosphatetransferase, encoded by LF82_1855.
- UDP-N-acetyl-α-D-glucosamine <=> UDP-N-acetyl-α-D-mannosamine in the cytosol. UDP-N-acetylglucosamine 2-epimerase, encoded by LF82_1859.

Shigella boydii serotype 6 O antigen biosynthesis
- UDP-N-acetyl-α-D-glucosamine + di-trans,octa-cis-undecaprenyl phosphate => α-D-GlcNAc-PP-Und + UMP in the cytosol. undecaprenyl-phosphate alpha-N-acetylglucosaminyl 1-phosphatetransferase, encoded by LF82_1855.

Escherichia coli serotype O:71/Salmonella enterica serotype O:28ac O antigen biosynthesis
- UDP-N-acetyl-α-D-glucosamine + di-trans,octa-cis-undecaprenyl phosphate => α-D-GlcNAc-PP-Und + UMP in the cytosol. undecaprenyl-phosphate alpha-N-acetylglucosaminyl 1-phosphatetransferase, encoded by LF82_1855.

Escherichia coli serotype O:52 O antigen biosynthesis
- UDP-N-acetyl-α-D-glucosamine + di-trans,octa-cis-undecaprenyl phosphate => α-D-GlcNAc-PP-Und + UMP in the cytosol. undecaprenyl-phosphate alpha-N-acetylglucosaminyl 1-phosphatetransferase, encoded by LF82_1855.

Escherichia coli serotype O:2 O antigen biosynthesis
- UDP-N-acetyl-α-D-glucosamine + di-trans,octa-cis-undecaprenyl phosphate => α-D-GlcNAc-PP-Und + UMP in the cytosol. undecaprenyl-phosphate alpha-N-acetylglucosaminyl 1-phosphatetransferase, encoded by LF82_1855.

Escherichia coli serotype O:104 O antigen biosynthesis
- UDP-N-acetyl-α-D-glucosamine + di-trans,octa-cis-undecaprenyl phosphate => α-D-GlcNAc-PP-Und + UMP in the cytosol. undecaprenyl-phosphate alpha-N-acetylglucosaminyl 1-phosphatetransferase, encoded by LF82_1855.

Escherichia coli serotype O:9 O antigen biosynthesis
- UDP-N-acetyl-α-D-glucosamine + di-trans,octa-cis-undecaprenyl phosphate => α-D-GlcNAc-PP-Und + UMP in the cytosol. undecaprenyl-phosphate alpha-N-acetylglucosaminyl 1-phosphatetransferase, encoded by LF82_1855.

Salmonella enterica serotype O:39 O antigen biosynthesis
- UDP-N-acetyl-α-D-glucosamine + di-trans,octa-cis-undecaprenyl phosphate => α-D-GlcNAc-PP-Und + UMP in the cytosol. undecaprenyl-phosphate alpha-N-acetylglucosaminyl 1-phosphatetransferase, encoded by LF82_1855.

Escherichia coli serotype O:85/Salmonella enterica serotype O:17 O antigen biosynthesis
- UDP-N-acetyl-α-D-glucosamine + di-trans,octa-cis-undecaprenyl phosphate => α-D-GlcNAc-PP-Und + UMP in the cytosol. undecaprenyl-phosphate alpha-N-acetylglucosaminyl 1-phosphatetransferase, encoded by LF82_1855.
- UDP-N-acetyl-α-D-glucosamine <=> UDP-N-acetyl-α-D-mannosamine in the cytosol. UDP-N-acetylglucosamine 2-epimerase, encoded by LF82_1859.

glucosylglycerol biosynthesis
- H+ + ATP + α-D-glucopyranose 1-phosphate => ADP-α-D-glucose + diphosphate in the cytosol. glucose-1-phosphate adenylyltransferase, encoded by LF82_0838.
- α-D-glucopyranose 1-phosphate <=> D-glucopyranose 6-phosphate in the cytosol. phosphoglucomutase, alpha-D-glucose phosphate-specific, encoded by LF82_1632.

UDP-alpha-D-glucose biosynthesis I
- α-D-glucopyranose 1-phosphate + H+ + UTP <=> UDP-α-D-glucose + diphosphate in the cytosol. UTP-glucose-1-phosphate uridylyltransferase, encoded by LF82_0800.
- α-D-glucopyranose 1-phosphate <=> D-glucopyranose 6-phosphate in the cytosol. phosphoglucomutase, alpha-D-glucose phosphate-specific, encoded by LF82_1632.

D-glucarate degradation II
- D-glucarate => H2O + 5-dehydro-4-deoxy-D-glucarate in the cytosol. glucarate dehydratase, encoded by (LF82_0959) or (LF82_0957).

sucrose degradation III (sucrose invertase)
- D-glucopyranose + ATP => D-glucopyranose 6-phosphate + ADP + H+ in the cytosol. glucokinase, encoded by LF82_0842.
- D-glucopyranose 6-phosphate <=> β-D-fructofuranose 6-phosphate in the cytosol. glucose-6-phosphate isomerase, encoded by LF82_1629.

trehalose degradation I (low osmolarity)
- α,α-trehalose 6-phosphate + H2O => D-glucopyranose 6-phosphate + D-glucopyranose in the cytosol. alpha,alpha-phosphotrehalase, encoded by LF82_2299.
- D-glucopyranose + ATP => D-glucopyranose 6-phosphate + ADP + H+ in the cytosol. glucokinase, encoded by LF82_0842.

trehalose degradation V
- D-glucopyranose + ATP => D-glucopyranose 6-phosphate + ADP + H+ in the cytosol. glucokinase, encoded by LF82_0842.
- α-D-glucopyranose 1-phosphate <=> D-glucopyranose 6-phosphate in the cytosol. phosphoglucomutase, alpha-D-glucose phosphate-specific, encoded by LF82_1632.

trehalose degradation II (cytosolic)
- D-glucopyranose + ATP => D-glucopyranose 6-phosphate + ADP + H+ in the cytosol. glucokinase, encoded by LF82_0842.
- α,α-trehalose + H2O => β-D-glucopyranose + α-D-glucopyranose in the cytosol. cytoplasmic trehalase TreF, encoded by (LF82_2300) or (LF82_2297).

GDP-glucose biosynthesis
- D-glucopyranose + ATP => D-glucopyranose 6-phosphate + ADP + H+ in the cytosol. glucokinase, encoded by LF82_0842.
- α-D-glucopyranose 1-phosphate <=> D-glucopyranose 6-phosphate in the cytosol. phosphoglucomutase, alpha-D-glucose phosphate-specific, encoded by LF82_1632.

D-gluconate degradation
- ATP + D-gluconate => H+ + D-gluconate 6-phosphate + ADP in the cytosol. thermosensitive gluconokinase, encoded by (LF82_1090) or (LF82_0908).

sorbitol biosynthesis II
- ATP + D-gluconate => H+ + D-gluconate 6-phosphate + ADP in the cytosol. thermosensitive gluconokinase, encoded by (LF82_1090) or (LF82_0908).

N-acetylglucosamine degradation I
- α-D-glucosamine 6-phosphate + H2O <=> β-D-fructofuranose 6-phosphate + ammonium in the cytosol. glucosamine-6-phosphate isomerase, encoded by (LF82_1440) or (LF82_3382).
- N-acetyl-D-glucosamine 6-phosphate + H2O => D-glucosamine 6-phosphate + acetate in the cytosol. N-acetylglucosamine-6-phosphate deacetylase, encoded by (LF82_1439) or (LF82_515).

L-glutamine degradation II
- H+ + L-glutamine + 2-oxoglutarate + NADPH => 2 L-glutamate + NADP+ in the cytosol. glutamate synthase (NADPH), encoded by (LF82_0877) or (LF82_0876).

L-asparagine biosynthesis III (tRNA-dependent)
- L-glutamine + H2O => L-glutamate + ammonium in the cytosol. glutaminase, encoded by (LF82_1002) or (LF82_0265) or (LF82_0953) or (LF82_1796) or (LF82_0166) or (LF82_1004) or (LF82_0266) or (LF82_0876) or (LF82_2553) or (LF82_3564) or (LF82_0877).

L-glutamine degradation I
- L-glutamine + H2O => L-glutamate + ammonium in the cytosol. glutaminase, encoded by (LF82_1002) or (LF82_0265) or (LF82_0953) or (LF82_1796) or (LF82_0166) or (LF82_1004) or (LF82_0266) or (LF82_0876) or (LF82_2553) or (LF82_3564) or (LF82_0877).

glutaminyl-tRNAgln biosynthesis via transamidation
- L-glutamine + H2O => L-glutamate + ammonium in the cytosol. glutaminase, encoded by (LF82_1002) or (LF82_0265) or (LF82_0953) or (LF82_1796) or (LF82_0166) or (LF82_1004) or (LF82_0266) or (LF82_0876) or (LF82_2553) or (LF82_3564) or (LF82_0877).

L-glutamate biosynthesis I
- L-glutamine + H2O => L-glutamate + ammonium in the cytosol. glutaminase, encoded by (LF82_1002) or (LF82_0265) or (LF82_0953) or (LF82_1796) or (LF82_0166) or (LF82_1004) or (LF82_0266) or (LF82_0876) or (LF82_2553) or (LF82_3564) or (LF82_0877).
- NADP+ + L-glutamate + H2O <=> H+ + ammonium + 2-oxoglutarate + NADPH in the cytosol. NADP-specific glutamate dehydrogenase, encoded by (LF82_0877) or (LF82_0876) or (LF82_0823).

L-glutamine biosynthesis I
- ammonium + L-glutamate + ATP => H+ + L-glutamine + ADP + phosphate in the cytosol. glutamine synthetase, encoded by LF82_0846.

ammonia assimilation cycle I
- ammonium + L-glutamate + ATP => H+ + L-glutamine + ADP + phosphate in the cytosol. glutamine synthetase, encoded by LF82_0846.

ammonia assimilation cycle II
- ammonium + L-glutamate + ATP => H+ + L-glutamine + ADP + phosphate in the cytosol. glutamine synthetase, encoded by LF82_0846.

glutathione-peroxide redox reactions
- glutathione disulfide + NADPH + H+ => 2 glutathione + NADP+ in the cytosol. glutathione-disulfide reductase, encoded by LF82_0914.

glutathione biosynthesis
- L-glutamate + ATP + L-cysteine => γ-L-glutamyl-L-cysteine + ADP + phosphate + H+ in the cytosol. glutamate--cysteine ligase, encoded by LF82_0930.
- ATP + glycine + γ-L-glutamyl-L-cysteine => glutathione + ADP + phosphate + H+ in the cytosol. glutathione synthase, encoded by LF82_0931.

homoglutathione biosynthesis
- L-glutamate + ATP + L-cysteine => γ-L-glutamyl-L-cysteine + ADP + phosphate + H+ in the cytosol. glutamate--cysteine ligase, encoded by LF82_0930.

ergothioneine biosynthesis I (bacteria)
- L-glutamate + ATP + L-cysteine => γ-L-glutamyl-L-cysteine + ADP + phosphate + H+ in the cytosol. glutamate--cysteine ligase, encoded by LF82_0930.

L-glutamate degradation IX (via 4-aminobutanoate)
- H+ + L-glutamate => CO2 + 4-aminobutanoate in the cytosol. glutamate decarboxylase GadB, encoded by (LF82_0785) or (LF82_0786).

L-glutamate biosynthesis III
- NADP+ + L-glutamate + H2O <=> H+ + ammonium + 2-oxoglutarate + NADPH in the cytosol. NADP-specific glutamate dehydrogenase, encoded by (LF82_0877) or (LF82_0876) or (LF82_0823).

L-ornithine biosynthesis II
- L-glutamate + ATP => γ-L-glutamyl 5-phosphate + ADP in the cytosol. glutamate 5-kinase, encoded by LF82_1727.
- γ-L-glutamyl 5-phosphate + NADPH + H+ => NADP+ + L-glutamate-5-semialdehyde + phosphate in the cytosol. gamma-glutamyl phosphate reductase, encoded by LF82_1726.

glycerol degradation II
- glycerol + NAD+ <=> H+ + dihydroxyacetone + NADH in the cytosol. glycerol dehydrogenase, encoded by LF82_725 and LF82_0835.

glycerol degradation I
- glycerol + ATP <=> H+ + sn-glycerol 3-phosphate + ADP in the cytosol. glycerol kinase, encoded by LF82_0870.
- an electron-transfer quinone + sn-glycerol 3-phosphate => an electron-transfer quinol + glycerone phosphate in the cytosol. glycerol-3-phosphate dehydrogenase, encoded by (LF82_0865) or (LF82_0866) or (LF82_0864) or (LF82_0863).

ethylene glycol degradation
- ethylene glycol + NAD+ <=> glycolaldehyde + NADH + H+ in the cytosol. lactaldehyde reductase, encoded by LF82_0772.
- glycolaldehyde + H2O + NAD+ => glycolate + NADH + 2 H+ in the cytosol. aldehyde dehydrogenase A, encoded by LF82_0064.

glycolate and glyoxylate degradation II
- an oxidized unknown electron carrier + glycolate => a reduced unknown two electron carrier + glyoxylate in the cytosol. glycolate oxidase, encoded by (LF82_0831) or (LF82_0832) or (LF82_0833).
- glyoxylate + acetyl-CoA + H2O => H+ + (S)-malate + CoA in the cytosol. malate synthase G, encoded by (LF82_0829) or (LF82_0013).

glycolate and glyoxylate degradation III
- an oxidized unknown electron carrier + glycolate => a reduced unknown two electron carrier + glyoxylate in the cytosol. glycolate oxidase, encoded by (LF82_0831) or (LF82_0832) or (LF82_0833).

glycerophosphodiester degradation
- a glycerophosphodiester + H2O => an alcohol + sn-glycerol 3-phosphate + H+ in the cytosol. glycerophosphoryl diester phosphodiesterase, encoded by (LF82_0871) or (LF82_2363).
- an electron-transfer quinone + sn-glycerol 3-phosphate => an electron-transfer quinol + glycerone phosphate in the cytosol. glycerol-3-phosphate dehydrogenase, encoded by (LF82_0865) or (LF82_0866) or (LF82_0864) or (LF82_0863).

glycine biosynthesis I
- L-serine + a tetrahydrofolate <=> a 5,10-methylenetetrahydrofolate + glycine + H2O in the cytosol. serine hydroxymethyltransferase, encoded by LF82_0891.

glycine betaine degradation I
- L-serine + a tetrahydrofolate <=> a 5,10-methylenetetrahydrofolate + glycine + H2O in the cytosol. serine hydroxymethyltransferase, encoded by LF82_0891.
- L-serine => H2O + 2-aminoprop-2-enoate in the cytosol. L-serine ammonia-lyase, encoded by (LF82_2236) or (LF82_2095) or (LF82_2094).

glycine betaine degradation II (mammalian)
- L-serine + a tetrahydrofolate <=> a 5,10-methylenetetrahydrofolate + glycine + H2O in the cytosol. serine hydroxymethyltransferase, encoded by LF82_0891.

methylglyoxal degradation I
- (R)-S-lactoylglutathione <=> glutathione + methylglyoxal in the cytosol. lactoylglutathione lyase, encoded by LF82_0861.
- (R)-S-lactoylglutathione + H2O => H+ + glutathione + (R)-lactate in the cytosol. hydroxyacylglutathione hydrolase, encoded by LF82_0862.

PWY-5386-1
- (R)-S-lactoylglutathione <=> glutathione + methylglyoxal in the cytosol. lactoylglutathione lyase, encoded by LF82_0861.
- (R)-S-lactoylglutathione + H2O => H+ + glutathione + (R)-lactate in the cytosol. hydroxyacylglutathione hydrolase, encoded by LF82_0862.

glutathionylspermidine biosynthesis
- spermidine + glutathione + ATP => H+ + glutathionylspermidine + ADP + phosphate in the cytosol. glutathionylspermidine synthase domain protein, encoded by (LF82_0937) or (LF82_3458).

erythro-tetrahydrobiopterin biosynthesis I
- GTP + H2O => H+ + formate + 7,8-dihydroneopterin 3'-triphosphate in the cytosol. GTP cyclohydrolase I, encoded by LF82_0725.

6-hydroxymethyl-dihydropterin diphosphate biosynthesis IV (Plasmodium)
- GTP + H2O => H+ + formate + 7,8-dihydroneopterin 3'-triphosphate in the cytosol. GTP cyclohydrolase I, encoded by LF82_0725.
- 6-(hydroxymethyl)-7,8-dihydropterin + ATP => H+ + (7,8-dihydropterin-6-yl)methyl diphosphate + AMP in the cytosol. 2-amino-4-hydroxy-6- hydroxymethyldihydropteridine pyrophosphokinase, encoded by LF82_0726.

tetrahydromonapterin biosynthesis
- GTP + H2O => H+ + formate + 7,8-dihydroneopterin 3'-triphosphate in the cytosol. GTP cyclohydrolase I, encoded by LF82_0725.
- 7,8-dihydroneopterin 3'-triphosphate <=> 7,8-dihydromonapterin triphosphate in the cytosol. D-erythro-7,8-dihydroneopterin triphosphate epimerase, encoded by LF82_0729.

preQ0 biosynthesis
- GTP + H2O => H+ + formate + 7,8-dihydroneopterin 3'-triphosphate in the cytosol. GTP cyclohydrolase I, encoded by LF82_0725.

threo-tetrahydrobiopterin biosynthesis
- GTP + H2O => H+ + formate + 7,8-dihydroneopterin 3'-triphosphate in the cytosol. GTP cyclohydrolase I, encoded by LF82_0725.

drosopterin and aurodrosopterin biosynthesis
- GTP + H2O => H+ + formate + 7,8-dihydroneopterin 3'-triphosphate in the cytosol. GTP cyclohydrolase I, encoded by LF82_0725.
- 7,8-dihydropterin + H2O + H+ => 7,8-dihydrolumazine + ammonium in the cytosol. dihydropterin deaminase, encoded by LF82_0956.

guanine and guanosine salvage III
- guanosine + ATP => H+ + GMP + ADP in the cytosol. inosine kinase, encoded by LF82_0936.

guanine and guanosine salvage II
- guanine + 5-phospho-α-D-ribose 1-diphosphate => GMP + diphosphate in the cytosol. hypoxanthine phosphoribosyltransferase, encoded by (LF82_1031) or (LF82_0920).

guanine and guanosine salvage
- guanosine + phosphate <=> guanine + α-D-ribose-1-phosphate in the cytosol. purine nucleoside phosphorylase, encoded by LF82_0467.
- guanine + 5-phospho-α-D-ribose 1-diphosphate => GMP + diphosphate in the cytosol. hypoxanthine phosphoribosyltransferase, encoded by (LF82_1031) or (LF82_0920).

6-hydroxymethyl-dihydropterin diphosphate biosynthesis II (Methanocaldococcus)
- D-erythro-7,8-dihydroneopterin => 6-(hydroxymethyl)-7,8-dihydropterin + glycolaldehyde in the cytosol. dihydroneopterin aldolase, encoded by LF82_0722.
- 6-(hydroxymethyl)-7,8-dihydropterin + ATP => H+ + (7,8-dihydropterin-6-yl)methyl diphosphate + AMP in the cytosol. 2-amino-4-hydroxy-6- hydroxymethyldihydropteridine pyrophosphokinase, encoded by LF82_0726.

tetrahydromethanopterin biosynthesis
- D-erythro-7,8-dihydroneopterin => 6-(hydroxymethyl)-7,8-dihydropterin + glycolaldehyde in the cytosol. dihydroneopterin aldolase, encoded by LF82_0722.
- 6-[1-hydroxyethyl]-7-methyl-7,8-dihydropterin + ATP => [1-(2-amino-7-methyl-4-oxo-7,8-dihydro-3H-pteridin-6-yl)]ethyl diphosphate + AMP + H+ in the cytosol. 2-amino-4-hydroxy-6- hydroxymethyldihydropteridine pyrophosphokinase, encoded by LF82_0726.

6-hydroxymethyl-dihydropterin diphosphate biosynthesis V (Pyrococcus)
- 6-(hydroxymethyl)-7,8-dihydropterin + ATP => H+ + (7,8-dihydropterin-6-yl)methyl diphosphate + AMP in the cytosol. 2-amino-4-hydroxy-6- hydroxymethyldihydropteridine pyrophosphokinase, encoded by LF82_0726.

heme a biosynthesis
- protoheme + (2E,6E)-farnesyl diphosphate + H2O => ferroheme o + diphosphate in the cytosol. heme o biosynthesis, encoded by LF82_0408.

3,8-divinyl-chlorophyllide a biosynthesis II (anaerobic)
- uroporphyrinogen-III + 4 H+ => coproporphyrinogen III + 4 CO2 in the cytosol. uroporphyrinogen decarboxylase, encoded by LF82_0979.
- 2 S-adenosyl-L-methionine + coproporphyrinogen III => protoporphyrinogen IX + 2 CO2 + 2 L-methionine + 2 5'-deoxyadenosine in the cytosol. putative oxygen-independent coproporphyrinogen III oxidase, encoded by (LF82_0984) or (LF82_3195).

acyl carrier protein activation
- all apo-acyl carrier proteins + CoA => adenosine 3',5'-bisphosphate + all holo-acyl carrier proteins + H+ in the cytosol. 4'-phosphopantetheinyl transferase acpT, encoded by (LF82_0022) or (LF82_0023).

S-adenosyl-L-methionine cycle II
- 5-methyltetrahydropteroyl tri-L-glutamate + L-homocysteine => tetrahydropteroyl tri-L-glutamate + L-methionine in the cytosol. 5-methyltetrahydropteroyltriglutamate-- homocysteine S-methyltransferase, encoded by (LF82_1320) or (LF82_1323).
- ATP + H2O + L-methionine => S-adenosyl-L-methionine + phosphate + diphosphate in the cytosol. S-adenosylmethionine synthetase, encoded by LF82_1326.

L-methionine biosynthesis III
- 5-methyltetrahydropteroyl tri-L-glutamate + L-homocysteine => tetrahydropteroyl tri-L-glutamate + L-methionine in the cytosol. 5-methyltetrahydropteroyltriglutamate-- homocysteine S-methyltransferase, encoded by (LF82_1320) or (LF82_1323).
- L-homocysteine + a 5-methyltetrahydrofolate => L-methionine + a tetrahydrofolate in the cytosol. methionine synthase, encoded by LF82_1323.

L-methionine salvage from L-homocysteine
- L-homocysteine + a 5-methyltetrahydrofolate => L-methionine + a tetrahydrofolate in the cytosol. methionine synthase, encoded by LF82_1323.

L-threonine biosynthesis
- L-homoserine + ATP => H+ + O-phospho-L-homoserine + ADP in the cytosol. homoserine kinase, encoded by LF82_2260.
- O-phospho-L-homoserine + H2O => phosphate + L-threonine in the cytosol. threonine synthase, encoded by LF82_2261.

salicylate biosynthesis I
- chorismate <=> isochorismate in the cytosol. isochorismate synthase, entC, encoded by (LF82_1315) or (LF82_0565).

Kdo transfer to lipid IVA II
- CMP-3-deoxy-β-D-manno-octulosonate + lipid IVA (E. coli) => α-Kdo-(2→6)-lipid IVA (E. coli) + CMP + H+ in the cytosol. 3-deoxy-D-manno-octulosonic-acid transferase, encoded by LF82_2419.

Kdo transfer to lipid IVA I
- CMP-3-deoxy-β-D-manno-octulosonate + lipid IVA (E. coli) => α-Kdo-(2→6)-lipid IVA (E. coli) + CMP + H+ in the cytosol. 3-deoxy-D-manno-octulosonic-acid transferase, encoded by LF82_2419.

Entner-Doudoroff shunt
- D-gluconate 6-phosphate => H2O + 2-dehydro-3-deoxy-D-gluconate 6-phosphate in the cytosol. phosphogluconate dehydratase, encoded by LF82_0547.
- 2-dehydro-3-deoxy-D-gluconate 6-phosphate => pyruvate + D-glyceraldehyde 3-phosphate in the cytosol. 2-dehydro-3-deoxyphosphogluconate aldolase/4-hydroxy-2-oxoglutarate aldolase, encoded by (LF82_599 and LF82_0472) or (LF82_0546).

D-glucosaminate degradation
- 2-dehydro-3-deoxy-D-gluconate 6-phosphate => pyruvate + D-glyceraldehyde 3-phosphate in the cytosol. 2-dehydro-3-deoxyphosphogluconate aldolase/4-hydroxy-2-oxoglutarate aldolase, encoded by (LF82_599 and LF82_0472) or (LF82_0546).
- an [HPr protein]-Nπ-phospho-L-histidine [cytosol] + 2-amino-2-deoxy-D-gluconate [extracellular] => 2-amino-2-deoxy-D-gluconate 6-phosphate [cytosol] + an [HPr]-L-histidine [cytosol]. PTS system, glucitol/sorbitol-specific, IIB component, encoded by (LF82_1768) or (LF82_0291) or (LF82_257) or (LF82_1423) or (LF82_1443) or (LF82_0809) or (LF82_1267) or (LF82_0742) or (LF82_2373) or (LF82_1769) or (LF82_0045) or (LF82_0051) or (LF82_1271) or (LF82_256) or (LF82_0357) or (LF82_2298) or (LF82_0159) or (LF82_0808 and LF82_323) or (LF82_2173) or (LF82_570) or (LF82_0227) or (LF82_1406).

2-deoxy-D-glucose 6-phosphate degradation
- 2-deoxy-D-gluconate + NAD+ => 3-dehydro-2-deoxy-D-gluconate + NADH + H+ in the cytosol. 2-deoxy-D-gluconate 3-dehydrogenase, encoded by LF82_1154.

lactose degradation II
- 3'-ketolactose + H2O => 3-keto-β-D-galactose + D-glucopyranose in the cytosol. beta-galactosidase, subunit alpha, encoded by (LF82_0539) or (LF82_1168).

UDP-N-acetyl-D-galactosamine biosynthesis III
- D-glucopyranose 6-phosphate <=> β-D-fructofuranose 6-phosphate in the cytosol. glucose-6-phosphate isomerase, encoded by LF82_1629.
- β-D-fructofuranose 6-phosphate + L-glutamine <=> D-glucosamine 6-phosphate + L-glutamate in the cytosol. glutamine-fructose-6-phosphate transaminase (isomerizing), encoded by LF82_0844.

methylglyoxal degradation V
- (S)-lactaldehyde + H2O + NAD+ => (S)-lactate + NADH + 2 H+ in the cytosol. aldehyde dehydrogenase A, encoded by LF82_0064.
- (S)-lactate + 2 an oxidized c-type cytochrome => pyruvate + 2 a reduced c-type cytochrome + 2 H+ in the cytosol. L-lactate dehydrogenase (cytochrome), encoded by LF82_1207.

L-rhamnose degradation II
- (S)-lactaldehyde + H2O + NAD+ => (S)-lactate + NADH + 2 H+ in the cytosol. aldehyde dehydrogenase A, encoded by LF82_0064.

L-lactaldehyde degradation (aerobic)
- (S)-lactaldehyde + H2O + NAD+ => (S)-lactate + NADH + 2 H+ in the cytosol. aldehyde dehydrogenase A, encoded by LF82_0064.

L-lactaldehyde degradation (anaerobic)
- (S)-propane-1,2-diol + NAD+ <=> (S)-lactaldehyde + NADH + H+ in the cytosol. lactaldehyde reductase, encoded by LF82_0772.

(Kdo)2-lipid A biosynthesis I
- a dodecanoyl-[acp] + α-Kdo-(2->4)-α-Kdo-(2->6)-lipid IVA (E. coli) => α-Kdo-(2->4)-α-Kdo-(2->6)-(lauroyl)-lipid IVA (E. coli) + a soluble [acyl-carrier protein] in the cytosol. lipid A biosynthesis lauroyl acyltransferase, encoded by LF82_1230.
- a myristoyl-[acp] + α-Kdo-(2->4)-α-Kdo-(2->6)-(lauroyl)-lipid IVA (E. coli) => α-D-Kdo-(2→4)-α-D-Kdo-(2→6)-lipid A (E. coli) + a soluble [acyl-carrier protein] in the cytosol. lipid A biosynthesis (KDO)2-(lauroyl)-lipid IVA acyltransferase, encoded by LF82_1231.

N-end rule pathway I (prokaryotic)
- an L-leucyl-[tRNALeu] + an N-terminal L-lysyl-[protein] => a [protein] N-terminal L-leucyl-L-lysine + H+ + a tRNALeu in the cytosol. leucyl/phenylalanyl-tRNA--protein transferase, encoded by LF82_0006.
- an L-leucyl-[tRNALeu] + an N-terminal arginyl-[protein] => a [protein] N-terminal L-leucyl-L-arginine + a tRNALeu + H+ in the cytosol. leucyl/phenylalanyl-tRNA--protein transferase, encoded by LF82_0006.

PWY0-1601
- L-lysine + H+ => cadaverine + CO2 in the cytosol. lysine decarboxylase, constitutive, encoded by (LF82_1172) or (LF82_0254).

L-lysine degradation I
- L-lysine + H+ => cadaverine + CO2 in the cytosol. lysine decarboxylase, constitutive, encoded by (LF82_1172) or (LF82_0254).

desferrioxamine E biosynthesis
- L-lysine + H+ => cadaverine + CO2 in the cytosol. lysine decarboxylase, constitutive, encoded by (LF82_1172) or (LF82_0254).

bisucaberin biosynthesis
- L-lysine + H+ => cadaverine + CO2 in the cytosol. lysine decarboxylase, constitutive, encoded by (LF82_1172) or (LF82_0254).

L-lysine degradation X
- L-lysine + H+ => cadaverine + CO2 in the cytosol. lysine decarboxylase, constitutive, encoded by (LF82_1172) or (LF82_0254).

desferrioxamine B biosynthesis
- L-lysine + H+ => cadaverine + CO2 in the cytosol. lysine decarboxylase, constitutive, encoded by (LF82_1172) or (LF82_0254).

aminopropylcadaverine biosynthesis
- L-lysine + H+ => cadaverine + CO2 in the cytosol. lysine decarboxylase, constitutive, encoded by (LF82_1172) or (LF82_0254).

lupanine biosynthesis
- L-lysine + H+ => cadaverine + CO2 in the cytosol. lysine decarboxylase, constitutive, encoded by (LF82_1172) or (LF82_0254).

mupirocin biosynthesis
- malonyl-CoA + a soluble [acyl-carrier protein] => CoA + a malonyl-[acp] in the cytosol. malonyl CoA-acyl carrier protein transacylase, encoded by LF82_0606.

fatty acid biosynthesis (plant mitochondria)
- malonyl-CoA + a soluble [acyl-carrier protein] => CoA + a malonyl-[acp] in the cytosol. malonyl CoA-acyl carrier protein transacylase, encoded by LF82_0606.

fatty acid biosynthesis initiation I
- acetyl-CoA + a [carboxyl-carrier protein dimer]-N6-carboxybiotinyl-L-lysine => malonyl-CoA + a [biotin carboxyl-carrier-protein dimer]-N6-biotinyl-L-lysine in the cytosol. acetyl-CoA carboxylase, carboxyl transferase, beta subunit, encoded by (LF82_0011) or (LF82_0008).
- malonyl-CoA + a soluble [acyl-carrier protein] => CoA + a malonyl-[acp] in the cytosol. malonyl CoA-acyl carrier protein transacylase, encoded by LF82_0606.

D-xylose degradation IV
- glyoxylate + acetyl-CoA + H2O => H+ + (S)-malate + CoA in the cytosol. malate synthase G, encoded by (LF82_0829) or (LF82_0013).

crotonyl-CoA/ethylmalonyl-CoA/hydroxybutyryl-CoA cycle (engineered)
- glyoxylate + acetyl-CoA + H2O => H+ + (S)-malate + CoA in the cytosol. malate synthase G, encoded by (LF82_0829) or (LF82_0013).
- (R)-methylmalonyl-CoA <=> succinyl-CoA in the cytosol. methylmalonyl-CoA mutase, encoded by LF82_453.

L-arabinose degradation IV
- glyoxylate + acetyl-CoA + H2O => H+ + (S)-malate + CoA in the cytosol. malate synthase G, encoded by (LF82_0829) or (LF82_0013).

mannitol cycle
- D-mannitol 1-phosphate + NAD+ <=> H+ + β-D-fructofuranose 6-phosphate + NADH in the cytosol. mannitol-1-phosphate 5-dehydrogenase, encoded by LF82_1407.

mannitol degradation I
- D-mannitol 1-phosphate + NAD+ <=> H+ + β-D-fructofuranose 6-phosphate + NADH in the cytosol. mannitol-1-phosphate 5-dehydrogenase, encoded by LF82_1407.

beta-1,4-D-mannosyl-N-acetyl-D-glucosamine degradation
- α-D-mannose 1-phosphate <=> D-mannopyranose 6-phosphate in the cytosol. phosphomannomutase, encoded by LF82_0346.
- D-mannopyranose 6-phosphate <=> β-D-fructofuranose 6-phosphate in the cytosol. mannose-6-phosphate isomerase, class I, encoded by LF82_1270.

D-mannose degradation I
- an [HPr protein]-Nπ-phospho-L-histidine [cytosol] + D-Mannose [extracellular] => D-mannopyranose 6-phosphate [cytosol] + an [HPr]-L-histidine [cytosol]. PTS system, glucitol/sorbitol-specific, IIB component, encoded by (LF82_1768) or (LF82_0291) or (LF82_257) or (LF82_1423) or (LF82_1443) or (LF82_0809) or (LF82_0742) or (LF82_1267) or (LF82_2373) or (LF82_1769) or (LF82_0045) or (LF82_0051) or (LF82_1271) or (LF82_256) or (LF82_0357) or (LF82_2298) or (LF82_0159) or (LF82_0808 and LF82_323) or (LF82_2173) or (LF82_570) or (LF82_0227) or (LF82_1406).
- D-mannopyranose 6-phosphate <=> β-D-fructofuranose 6-phosphate in the cytosol. mannose-6-phosphate isomerase, class I, encoded by LF82_1270.

beta-(1,4)-mannan degradation
- α-D-mannose 1-phosphate <=> D-mannopyranose 6-phosphate in the cytosol. phosphomannomutase, encoded by LF82_0346.
- D-mannopyranose 6-phosphate <=> β-D-fructofuranose 6-phosphate in the cytosol. mannose-6-phosphate isomerase, class I, encoded by LF82_1270.

1,5-anhydrofructose degradation
- D-mannopyranose 6-phosphate <=> β-D-fructofuranose 6-phosphate in the cytosol. mannose-6-phosphate isomerase, class I, encoded by LF82_1270.
- D-glucopyranose 6-phosphate <=> β-D-fructofuranose 6-phosphate in the cytosol. glucose-6-phosphate isomerase, encoded by LF82_1629.

mannitol degradation II
- D-mannopyranose 6-phosphate <=> β-D-fructofuranose 6-phosphate in the cytosol. mannose-6-phosphate isomerase, class I, encoded by LF82_1270.

PWY3O-1743
- D-mannopyranose 6-phosphate <=> β-D-fructofuranose 6-phosphate in the cytosol. mannose-6-phosphate isomerase, class I, encoded by LF82_1270.

mannitol biosynthesis
- D-mannopyranose 6-phosphate <=> β-D-fructofuranose 6-phosphate in the cytosol. mannose-6-phosphate isomerase, class I, encoded by LF82_1270.

L-cysteine degradation III
- 2-oxo-3-sulfanylpropanoate + a reduced thioredoxin => pyruvate + hydrogen sulfide + an oxidized thioredoxin in the cytosol. 3-mercaptopyruvate sulfurtransferase, encoded by LF82_2180.

formate assimilation into 5,10-methylenetetrahydrofolate
- a 5,10-methylenetetrahydrofolate + NADP+ <=> a 5,10-methenyltetrahydrofolate + NADPH in the cytosol. methylenetetrahydrofolate dehydrogenase/methenyltetrahydrofolate cyclohydrolase, encoded by LF82_0724.
- a 5,10-methenyltetrahydrofolate + H2O <=> an N10-formyltetrahydrofolate + H+ in the cytosol. methylenetetrahydrofolate dehydrogenase/methenyltetrahydrofolate cyclohydrolase, encoded by LF82_0724.

reductive acetyl coenzyme A pathway I (homoacetogenic bacteria)
- a 5,10-methylenetetrahydrofolate + NADP+ <=> a 5,10-methenyltetrahydrofolate + NADPH in the cytosol. methylenetetrahydrofolate dehydrogenase/methenyltetrahydrofolate cyclohydrolase, encoded by LF82_0724.
- a 5,10-methenyltetrahydrofolate + H2O <=> an N10-formyltetrahydrofolate + H+ in the cytosol. methylenetetrahydrofolate dehydrogenase/methenyltetrahydrofolate cyclohydrolase, encoded by LF82_0724.

L-histidine degradation III
- a 5,10-methenyltetrahydrofolate + H2O <=> an N10-formyltetrahydrofolate + H+ in the cytosol. methylenetetrahydrofolate dehydrogenase/methenyltetrahydrofolate cyclohydrolase, encoded by LF82_0724.

conversion of succinate to propanoate
- (R)-methylmalonyl-CoA <=> succinyl-CoA in the cytosol. methylmalonyl-CoA mutase, encoded by LF82_453.

propanoyl CoA degradation I
- (R)-methylmalonyl-CoA <=> succinyl-CoA in the cytosol. methylmalonyl-CoA mutase, encoded by LF82_453.

S-methyl-5'-thioadenosine degradation IV
- S-methyl-5'-thioadenosine + H2O => 5-(methylsulfanyl)-D-ribose + adenine in the cytosol. MTA/SAH nucleosidase, encoded by LF82_1409.

S-methyl-5'-thioadenosine degradation I
- S-methyl-5'-thioadenosine + H2O => 5-(methylsulfanyl)-D-ribose + adenine in the cytosol. MTA/SAH nucleosidase, encoded by LF82_1409.

myo-inositol biosynthesis
- 1D-myo-inositol 3-monophosphate + H2O => phosphate + myo-inositol in the cytosol. inositol-1-monophosphatase, encoded by LF82_2207.

N-acetylglucosamine degradation II
- N-Acetyl-D-glucosamine + ATP => N-acetyl-D-glucosamine 6-phosphate + ADP + H+ in the cytosol. N-acetylglucosamine kinase, encoded by LF82_1444.

peptidoglycan biosynthesis I (meso-diaminopimelate containing)
- UDP-N-acetyl-α-D-muramoyl-L-alanyl-γ-D-glutamyl-meso-2,6-diaminopimeloyl-D-alanyl-D-alanine + di-trans,octa-cis-undecaprenyl phosphate => undecaprenyldiphospho-N-acetylmuramoyl-L-alanyl-γ-D-glutamyl-meso-2,6-diaminopimeloyl-D-alanyl-D-alanine + UMP in the cytosol. UDP-N-acetylmuramoyl-L-alanyl-D-glutamyl-meso-2,6-diaminopimelyl-D-alanyl-D-alanine:undecaprenyl-phosphate transferase, encoded by LF82_1388.
- undecaprenyldiphospho-N-acetylmuramoyl-L-alanyl-γ-D-glutamyl-meso-2,6-diaminopimeloyl-D-alanyl-D-alanine + UDP-N-acetyl-α-D-glucosamine <=> H+ + ditrans,octacis-undecaprenyldiphospho-[(N-acetyl-β-D-glucosaminyl)-(1,4)-]-N-acetyl-α-D-muramoyl-L-alanyl-γ-D-glutamyl-meso-2,6-diaminopimeloyl-D-alanyl-D-alanine + UDP in the cytosol. UDP-N-acetyl-D-glucosamine:N-acetylmuramoyl-L-alanyl-D-glutamyl-meso-2,6-diaminopimelyl-D-alanyl-D-alanine-diphosphoundecaprenol 4-β-N-acetylglucosaminlytransferase, encoded by LF82_1421.

NAD phosphorylation and transhydrogenation
- NAD+ + ATP => H+ + NADP+ + ADP in the cytosol. NAD(+) kinase, encoded by LF82_1437.
- NADPH [cytosol] + NAD+ [cytosol] + H+ [cytosol] <=> NADP+ [cytosol] + NADH [cytosol] + H+ [extracellular]. NAD(P) transhydrogenase, encoded by (LF82_1680) or (LF82_1679).

mitochondrial NADPH production (yeast)
- NAD+ + ATP => H+ + NADP+ + ADP in the cytosol. NAD(+) kinase, encoded by LF82_1437.
- a ubiquinone + NADH + H+ => an ubiquinol + NAD+ in the cytosol. NADH-quinone oxidoreductase, encoded by (LF82_1541) or (LF82_1542) or (LF82_1545) or (LF82_1544) or (LF82_1550) or (LF82_1540) or (LF82_1551) or (LF82_1548) or (LF82_1539) or (LF82_1546) or (LF82_1543) or (LF82_1549) or (LF82_1547).

NAD phosphorylation and dephosphorylation
- NAD+ + ATP => H+ + NADP+ + ADP in the cytosol. NAD(+) kinase, encoded by LF82_1437.
- NADPH [cytosol] + NAD+ [cytosol] + H+ [cytosol] <=> NADP+ [cytosol] + NADH [cytosol] + H+ [extracellular]. NAD(P) transhydrogenase, encoded by (LF82_1680) or (LF82_1679).

PWY-8148
- NAD+ + ATP => H+ + NADP+ + ADP in the cytosol. NAD(+) kinase, encoded by LF82_1437.

aerobic respiration I (cytochrome c)
- 5 H+ [cytosol] + a ubiquinone [cytosol] + NADH [cytosol] <=> 4 H+ [extracellular] + NAD+ [cytosol] + an ubiquinol [cytosol]. pyridine nucleotide-disulphide oxidoreductase, encoded by (LF82_1542) or (LF82_1545) or (LF82_1544) or (LF82_707) or (LF82_1550) or (LF82_1551) or (LF82_1548) or (LF82_1539) or (LF82_1546) or (LF82_3512) or (LF82_1549) or (LF82_1473) or (LF82_1547).
- a ubiquinone + succinate => an ubiquinol + fumarate in the cytosol. fumarate reductase, iron-sulfur protein, encoded by (LF82_0733) or (LF82_2097) or (LF82_2098) or (LF82_0732) or (LF82_2099).

Fe(II) oxidation
- 5 H+ [cytosol] + a ubiquinone [cytosol] + NADH [cytosol] <=> 4 H+ [extracellular] + NAD+ [cytosol] + an ubiquinol [cytosol]. pyridine nucleotide-disulphide oxidoreductase, encoded by (LF82_1542) or (LF82_1545) or (LF82_1544) or (LF82_707) or (LF82_1550) or (LF82_1551) or (LF82_1548) or (LF82_1539) or (LF82_1546) or (LF82_3512) or (LF82_1549) or (LF82_1473) or (LF82_1547).

NADH to cytochrome bd oxidase electron transfer I
- 5 H+ [cytosol] + a ubiquinone [cytosol] + NADH [cytosol] <=> 4 H+ [extracellular] + NAD+ [cytosol] + an ubiquinol [cytosol]. pyridine nucleotide-disulphide oxidoreductase, encoded by (LF82_1542) or (LF82_1545) or (LF82_1544) or (LF82_707) or (LF82_1550) or (LF82_1551) or (LF82_1548) or (LF82_1539) or (LF82_1546) or (LF82_3512) or (LF82_1549) or (LF82_1473) or (LF82_1547).
- 2 an ubiquinol [cytosol] + dioxygen [cytosol] + 4 H+ [cytosol] => 2 a ubiquinone [cytosol] + 4 H+ [extracellular] + 2 H2O [cytosol]. cytochrome d ubiquinol oxidase, encoded by (LF82_0400) or (LF82_0101) or (LF82_0401) or (LF82_0102).

NADH to cytochrome bo oxidase electron transfer I
- 5 H+ [cytosol] + a ubiquinone [cytosol] + NADH [cytosol] <=> 4 H+ [extracellular] + NAD+ [cytosol] + an ubiquinol [cytosol]. pyridine nucleotide-disulphide oxidoreductase, encoded by (LF82_1542) or (LF82_1545) or (LF82_1544) or (LF82_707) or (LF82_1550) or (LF82_1551) or (LF82_1548) or (LF82_1539) or (LF82_1546) or (LF82_3512) or (LF82_1549) or (LF82_1473) or (LF82_1547).

NAD salvage pathway III (to nicotinamide riboside)
- NAD+ + H2O => AMP + β-nicotinamide D-ribonucleotide + 2 H+ in the cytosol. NADH pyrophosphatase, encoded by LF82_1530.
- β-nicotinamide D-ribonucleotide + H2O => 1-(β-D ribofuranosyl)nicotinamide + phosphate in the cytosol. UDP-sugar hydrolase/5'-nucleotidase, encoded by (LF82_2210) or (LF82_2386) or (LF82_3495) or (LF82_3053).